# Fructose and mannose metabolism - Photorhabdus laumondii subsp. laumondii DSPV002N
KEGG pathway plum00051
Organism: Photorhabdus laumondii subsp. laumondii DSPV002N (Prokaryotes > Bacteria > Enterobacteria > Photorhabdus)
Projected from a reference pathway through KEGG orthologs, so not all of it need apply to this organism.
Class: Metabolism > Carbohydrate metabolism

[Reactions]
  D-Fructose 6-phosphate <=> D-Mannose 6-phosphate. D-Mannose 6-phosphate <=> D-Fructose 6-phosphate (R00772, EC 5.3.1.8). Catalysed by mannose-6-phosphate isomerase: A4R40_11775.
  D-Fructose 6-phosphate => D-Fructose 1,6-bisphosphate. ATP + D-Fructose 6-phosphate <=> ADP + D-Fructose 1,6-bisphosphate (R00756, EC 2.7.1.11). Catalysed by 6-phosphofructokinase 1: A4R40_23760.
  D-Fructose 1,6-bisphosphate => D-Fructose 6-phosphate. D-Fructose 1,6-bisphosphate + H2O <=> D-Fructose 6-phosphate + Orthophosphate (R00762, EC 3.1.3.11). Catalysed by fructose-1,6-bisphosphatase I: A4R40_22535.
  D-Fructose 1,6-bisphosphate <=> D-Glyceraldehyde 3-phosphate. D-Fructose 1,6-bisphosphate <=> Glycerone phosphate + D-Glyceraldehyde 3-phosphate (R01068, EC 4.1.2.13). Catalysed by fructose-bisphosphate aldolase, class II: A4R40_04780; fructose-bisphosphate aldolase, class I: A4R40_13865.
  D-Glyceraldehyde 3-phosphate <=> Glycerone phosphate (R01015, EC 5.3.1.1). Catalysed by triosephosphate isomerase (TIM): A4R40_23750.
  D-Fructose 1-phosphate <=> Glycerone phosphate + D-Glyceraldehyde (R02568, EC 4.1.2.13). Catalysed by fructose-bisphosphate aldolase, class II: A4R40_04780; fructose-bisphosphate aldolase, class I: A4R40_13865.
  D-Fructose 1-phosphate => D-Fructose 1,6-bisphosphate. ATP + D-Fructose 1-phosphate <=> ADP + D-Fructose 1,6-bisphosphate (R13203, EC 2.7.1.56). Catalysed by 1-phosphofructokinase: fruK (A4R40_14250).
  D-Fructose => D-Fructose 1-phosphate. Protein N(pi)-phospho-L-histidine + D-Fructose <=> Protein histidine + D-Fructose 1-phosphate (R03232, EC 2.7.1.202). Catalysed by fructose PTS system EIIBC or EIIC component: A4R40_09970.
  D-Mannose => D-Mannose 6-phosphate. Protein N(pi)-phospho-L-histidine + D-Mannose <=> Protein histidine + D-Mannose 6-phosphate (R02630, EC 2.7.1.191). Catalysed by mannose PTS system EIIAB component: A4R40_13435; mannose PTS system EIIC component: A4R40_13440; mannose PTS system EIID component: A4R40_13445.
  D-Sorbitol <=> D-Fructose. D-Sorbitol + NAD+ <=> D-Fructose + NADH + H+ (R00875, EC 1.1.1.14). Catalysed by L-iditol 2-dehydrogenase: A4R40_02325.
  alpha-D-Glucose <=> D-Fructose (R00878, EC 5.3.1.5). Catalysed by xylose isomerase: A4R40_11395.
  D-Mannitol 1-phosphate <=> Mannitol. D-Mannitol 1-phosphate + H2O <=> Mannitol + Orthophosphate (R02167, EC 3.1.3.22). Catalysed by mannitol-1-/sugar-/sorbitol-6-/2-deoxyglucose-6-phosphatase: A4R40_13340.

[Compounds on the reference map, across all species]
D-Fructose 6-phosphate; D-Fructose; GDP-mannose; Glycerone phosphate; D-Glyceraldehyde 3-phosphate; D-Mannose; (S)-Lactate; L-Sorbose; alpha-D-Glucose; D-Mannose 6-phosphate; GDP-L-fucose; D-Fructose 1,6-bisphosphate; Mannitol; (S)-Lactaldehyde; Mannan; L-Rhamnose; D-Glyceraldehyde; D-Mannose 1-phosphate; D-Mannitol 1-phosphate; beta-D-Fructose 2,6-bisphosphate; D-Sorbitol; L-Rhamnulose; GDP-D-mannuronate; L-Fucose; D-Fructose 1-phosphate; Sorbitol 6-phosphate; L-Fuculose 1-phosphate; L-Rhamnulose 1-phosphate; GDP-4-dehydro-6-deoxy-D-mannose; Fructan; D-Allose; L-Fuconate; L-Fuculose; (Alginate)n; L-Rhamnonate; L-Rhamnofuranose; 1,4-beta-D-Mannan; Sorbose 1-phosphate; D-Allose 6-phosphate; GDP-6-deoxy-D-talose; L-Fucose 1-phosphate; L-Rhamnono-1,4-lactone; GDP-6-deoxy-D-mannose; beta-D-Fructose 2-phosphate; 2-Dehydro-3-deoxy-L-fuconate; 2-Dehydro-3-deoxy-L-rhamnonate; (beta-D-Mannuronate)n; Oligouronide with 4-deoxy-alpha-L-erythro-hex-4-enopyranuronosyl group; ADP-mannose; 2-(alpha-D-Mannosyl)-3-phosphoglycerate; 2-O-(alpha-D-Mannosyl)-D-glycerate; L-Fucono-1,5-lactone; D-Allulose 6-phosphate; 2,4-Diketo-3-deoxy-L-fuconate; beta-L-Fucopyranose

[Related pathways]
  Glycolysis / Gluconeogenesis; Galactose metabolism; Ascorbate and aldarate metabolism; Amino sugar and nucleotide sugar metabolism; Pyruvate metabolism
